One subsystem of 140.36 (emmamglass/PATHGENN), a genome-scale metabolic model of Borrelia hermsii: 11 reactions and 7 genes.
The model file names no subsystems; reactions are grouped by the subsystem or pathway that their identifiers have in BiGG, VMH, KEGG or MetaCyc, so a group may be only a fragment of its pathway.
The model names genes by KEGG entries, such as had:CDV25_04960. These are probably homologs, not this organism's own genes.

- Phosphatidylethanolamine + S-Adenosyl-L-methionine <=> Phosphatidyl-N-methylethanolamine + S-Adenosyl-homocysteine + H+ in the cytosol. S-Adenosyl-L-methionine:phosphatidylethanolamine N-methyltransferase (EC 2.1.1.17), encoded by had:CDV25_04960.
- Phosphatidyl-N-dimethylethanolamine + S-Adenosyl-L-methionine <=> Lecithin + S-Adenosyl-homocysteine + H+ in the cytosol. S-Adenosyl-L-Methionine:Phosphatidyl-N-Dimethylethanolamine N-Methyltransferase (EC 2.1.1.71), encoded by had:CDV25_04960.
- S-Adenosyl-L-methionine + Phosphatidyl-N-methylethanolamine <=> S-Adenosyl-homocysteine + H+ + Phosphatidyl-N-dimethylethanolamine in the cytosol. Phosphatidyl-N-Methylethanolamine N-Methyltransferase (EC 2.1.1.71), encoded by had:CDV25_04960.
- Choline + CDP-diacylglycerol <=> CMP + H+ + Lecithin in the cytosol. CDP-diacylglycerol:choline O-phosphatidyltransferase (EC 2.7.8.24), encoded by bhr:BH0249.
- 1,2-diacyl-sn-glycerol 3-phosphate + CTP <=> PPi + CDP-diacylglycerol in the cytosol. CTP:phosphatidate cytidyltransferase (EC 2.7.7.41), encoded by bhi:L283_00580.
- Glycerol-3-phosphate + CDP-diacylglycerol <=> Phosphatidylglycerophosphate + CMP + H+ in the cytosol. CDPdiacylglycerol:sn-glycerol-3-phosphate 3-phosphatidyltransferase (EC 2.7.8.5), encoded by bhr:BH0721.
- Glycerophosphoethanolamine + H2O => Aminoethanol + H+ + Glycerol-3-phosphate in the cytosol. Glycerophosphodiester phosphodiesterase (Glycerophosphoethanolamine) (EC 3.1.4.2, 3.1.4.46), encoded by bhr:BH0241B.
- FAD + Glycerol-3-phosphate <=> Glycerone-phosphate + FADH2 in the cytosol. RXN-6841 (EC 1.1.5.3, 1.1.99.5), encoded by bhi:L283_01190.
- NAD + Glycerol-3-phosphate <=> NADH + H+ + Glycerone-phosphate in the cytosol. 1.1.1.8-RXN (EC 1.1.1.94), encoded by bhr:BH0368.
- NADP + Glycerol-3-phosphate <=> NADPH + H+ + Glycerone-phosphate in the cytosol. Glycerol-3-Phosphate Dehydrogenase (Nad(P)+)-(Nadp) (EC 1.1.1.94), encoded by bhr:BH0368.
- Glycerophosphocholine + H2O => H+ + Glycerol-3-phosphate + Choline in the cytosol. Sn-Glycero-3-Phosphocholine Glycerophosphohydrolase (EC 3.1.4.2, 3.1.4.46), encoded by bhr:BH0241B.

Subsystem: Glycerophospholipid metabolism